bin6.mdl (vicru93/Community-scale-metabolic-modelling-in-AD): One carbon pool by folate
Organism: an organism or community that the file does not name
8 reactions and 7 genes.
The model file names no subsystems; reactions are grouped by the subsystem or pathway that their identifiers have in BiGG, VMH, KEGG or MetaCyc, so a group may be only a fragment of its pathway.

- NADP + 5-Methyltetrahydrofolate ⇌ NADPH + H+ + 5-10-Methylenetetrahydrofolate in the cytosol. 5-methyltetrahydrofolate:NADP+ oxidoreductase (EC 1.5.1.20), encoded by bin6.fa_assembly.RAST.CDS.612_mRNA and bin6.fa_assembly.RAST.CDS.612.
- NADP + 5-10-Methylenetetrahydrofolate ⇌ NADPH + 5-10-Methenyltetrahydrofolate in the cytosol. 5,10-methylenetetrahydrofolate:NADP+ oxidoreductase (EC 1.5.1.5), encoded by bin6.fa_assembly.RAST.CDS.1892.
- H2O + 5-10-Methenyltetrahydrofolate ⇌ H+ + 10-Formyltetrahydrofolate in the cytosol. 5,10-Methenyltetrahydrofolate 5-hydrolase(decyclizing) (EC 3.5.4.9), encoded by bin6.fa_assembly.RAST.CDS.1892.
- NH3 + 5-10-Methenyltetrahydrofolate → 2 H+ + 5-Formiminotetrahydrofolate in the cytosol. 5-Formiminotetrahydrofolate ammonia-lyase (cyclizing) (EC 4.3.1.4), encoded by bin6.fa_assembly.RAST.CDS.281 and bin6.fa_assembly.RAST.CDS.1577.
- NAD + 5-Methyltetrahydrofolate ⇌ NADH + H+ + 5-10-Methylenetetrahydrofolate in the cytosol. 5-methyltetrahydrofolate:NAD+ oxidoreductase (EC 1.5.1.20), encoded by bin6.fa_assembly.RAST.CDS.612_mRNA and bin6.fa_assembly.RAST.CDS.612.
- Folate + NADPH + H+ → NADP + Dihydrofolate in the cytosol. Dihydrofolate:NADP+ oxidoreductase (EC 1.5.1.3), no gene assigned.
- NADPH + H+ + Dihydrofolate → NADP + Tetrahydrofolate in the cytosol. 5,6,7,8-Tetrahydrofolate:NADP+ oxidoreductase (EC 1.5.1.3), no gene assigned.
- ATP + Formate + Tetrahydrofolate → ADP + Phosphate + 10-Formyltetrahydrofolate in the cytosol. Formate:tetrahydrofolate ligase (ADP-forming) (EC 6.3.4.3), encoded by bin6.fa_assembly.RAST.CDS.1348 and bin6.fa_assembly.RAST.CDS.1348_mRNA.

Genes: bin6.fa_assembly.RAST.CDS.612_mRNA, bin6.fa_assembly.RAST.CDS.612, bin6.fa_assembly.RAST.CDS.1892, bin6.fa_assembly.RAST.CDS.281, bin6.fa_assembly.RAST.CDS.1577, bin6.fa_assembly.RAST.CDS.1348, bin6.fa_assembly.RAST.CDS.1348_mRNA